Riboflavin metabolism in Prevotella ruminicola 23 Bryant 23
Subsystem of EMBL GEMs Prevotella ruminicola 23 Bryant 23, a genome-scale metabolic model of Prevotella ruminicola 23 Bryant 23. It holds 3 reactions and 3 genes.
The model file names no subsystems; reactions are grouped by the subsystem or pathway that their identifiers have in BiGG, VMH, KEGG or MetaCyc, so a group may be only a fragment of its pathway.

1. ACP1 FMN, EC 3.1.3.2
   FMN + H2O => Phosphate + Riboflavin  (cytosol)
   Genes: surE [WP_013064778_1]

2. GTP cyclohydrolase II
   GTP + 3 H2O => Formate + 2 H+ + Diphosphate + 2 5 Diamino 6 hydroxy 4 5 phosphoribosylamino pyrimidine  (cytosol)
   Genes: PRU_RS09900 [WP_041386080_1]

3. Diaminohydroxyphosphoribosylaminopyrimidine deaminase
   H+ + H2O + 2 5 Diamino 6 hydroxy 4 5 phosphoribosylamino pyrimidine => 5-Amino-6-(5'-phosphoribosylamino)uracil + Ammonium  (cytosol)
   Genes: ribD [WP_013064304_1]

Genes: surE, ribD, PRU_RS09900